A KEGG organism pathway
Organism: Brevundimonas sp. LM2 (Prokaryotes > Bacteria > Alphaproteobacteria > Brevundimonas)
Derived from the reference map by orthology, which does not show that the pathway is active here.

## Reaction sequence 1
Step 1: L-Aspartate => 4-Phospho-L-aspartate. ATP + L-Aspartate <=> ADP + 4-Phospho-L-aspartate (R00480, EC 2.7.2.4). Catalysed by aspartate kinase: BZG35_00615.
Step 2: 4-Phospho-L-aspartate => L-Aspartate 4-semialdehyde. L-Aspartate 4-semialdehyde + Orthophosphate + NADP+ <=> 4-Phospho-L-aspartate + NADPH + H+ (R02291, EC 1.2.1.11). Catalysed by aspartate-semialdehyde dehydrogenase: BZG35_01820.
Step 3: L-Aspartate 4-semialdehyde => (2S,4S)-4-Hydroxy-2,3,4,5-tetrahydrodipicolinate. L-Aspartate 4-semialdehyde + Pyruvate <=> (2S,4S)-4-Hydroxy-2,3,4,5-tetrahydrodipicolinate + H2O (R10147, EC 4.3.3.7). Catalysed by 4-hydroxy-tetrahydrodipicolinate synthase: BZG35_11355.
Step 4: (2S,4S)-4-Hydroxy-2,3,4,5-tetrahydrodipicolinate => 2,3,4,5-Tetrahydrodipicolinate. 2,3,4,5-Tetrahydrodipicolinate + NAD+ + H2O <=> (2S,4S)-4-Hydroxy-2,3,4,5-tetrahydrodipicolinate + NADH + H+ (R04198, EC 1.17.1.8). Catalysed by 4-hydroxy-tetrahydrodipicolinate reductase: BZG35_01570. Alternatively: 2,3,4,5-Tetrahydrodipicolinate + NADP+ + H2O <=> (2S,4S)-4-Hydroxy-2,3,4,5-tetrahydrodipicolinate + NADPH + H+ (R04199, EC 1.17.1.8). Catalysed by 4-hydroxy-tetrahydrodipicolinate reductase: BZG35_01570.
Step 5: 2,3,4,5-Tetrahydrodipicolinate => N-Succinyl-2-L-amino-6-oxoheptanedioate. Succinyl-CoA + 2,3,4,5-Tetrahydrodipicolinate + H2O <=> CoA + N-Succinyl-2-L-amino-6-oxoheptanedioate (R04365, EC 2.3.1.117). Catalysed by 2,3,4,5-tetrahydropyridine-2,6-dicarboxylate N-succinyltransferase: BZG35_03795.
Step 6: N-Succinyl-2-L-amino-6-oxoheptanedioate <=> N-Succinyl-LL-2,6-diaminoheptanedioate. N-Succinyl-LL-2,6-diaminoheptanedioate + 2-Oxoglutarate <=> N-Succinyl-2-L-amino-6-oxoheptanedioate + L-Glutamate (R04475, EC 2.6.1.17). Catalysed by acetylornithine/N-succinyldiaminopimelate aminotransferase: BZG35_17465.
Step 7: N-Succinyl-LL-2,6-diaminoheptanedioate => LL-2,6-Diaminoheptanedioate. N-Succinyl-LL-2,6-diaminoheptanedioate + H2O <=> Succinate + LL-2,6-Diaminoheptanedioate (R02734, EC 3.5.1.18). Catalysed by succinyl-diaminopimelate desuccinylase: BZG35_03150.
Step 8: LL-2,6-Diaminoheptanedioate <=> meso-2,6-Diaminoheptanedioate (R02735, EC 5.1.1.7). Catalysed by diaminopimelate epimerase: BZG35_01875.
Step 9: meso-2,6-Diaminoheptanedioate => L-Lysine. meso-2,6-Diaminoheptanedioate <=> L-Lysine + CO2 (R00451, EC 4.1.1.20). Catalysed by diaminopimelate decarboxylase: BZG35_03085.

## Further reactions
meso-2,6-Diaminoheptanedioate => UDP-N-acetylmuramoyl-L-alanyl-gamma-D-glutamyl-meso-2,6-diaminopimelate. ATP + UDP-N-acetylmuramoyl-L-alanyl-D-glutamate + meso-2,6-Diaminoheptanedioate <=> ADP + Orthophosphate + UDP-N-acetylmuramoyl-L-alanyl-gamma-D-glutamyl-meso-2,6-diaminopimelate (R02788, EC 6.3.2.13). Catalysed by UDP-N-acetylmuramoyl-L-alanyl-D-glutamate--2,6-diaminopimelate ligase: BZG35_06140.
UDP-N-acetylmuramoyl-L-alanyl-gamma-D-glutamyl-meso-2,6-diaminopimelate => UDP-N-acetylmuramoyl-L-alanyl-D-glutamyl-6-carboxy-L-lysyl-D-alanyl-D-alanine. ATP + UDP-N-acetylmuramoyl-L-alanyl-gamma-D-glutamyl-meso-2,6-diaminopimelate + D-Alanyl-D-alanine <=> ADP + Orthophosphate + UDP-N-acetylmuramoyl-L-alanyl-D-glutamyl-6-carboxy-L-lysyl-D-alanyl-D-alanine (R04617, EC 6.3.2.10). Catalysed by UDP-N-acetylmuramoyl-tripeptide--D-alanyl-D-alanine ligase: BZG35_06145.
L-Homoserine <=> L-Aspartate 4-semialdehyde. L-Homoserine + NAD+ <=> L-Aspartate 4-semialdehyde + NADH + H+ (R01773, EC 1.1.1.3). Catalysed by homoserine dehydrogenase: BZG35_14620.
L-Homoserine <=> L-Aspartate 4-semialdehyde. L-Homoserine + NADP+ <=> L-Aspartate 4-semialdehyde + NADPH + H+ (R01775, EC 1.1.1.3). Catalysed by homoserine dehydrogenase: BZG35_14620.

This pathway is Lysine biosynthesis - Brevundimonas sp. LM2.
KEGG pathway brl00300
Class: Metabolism > Amino acid metabolism

## Modules complete in this genome
Lysine biosynthesis, succinyl-DAP pathway, aspartate => lysine (M00016)
